KBase model GCF_000026325.1: Transport, Inner Membrane
Organism: Escherichia coli UMN026
74 reactions and 132 genes.
The model file names no subsystems; reactions are grouped by the subsystem or pathway that their identifiers have in BiGG, VMH, KEGG or MetaCyc, so a group may be only a fragment of its pathway.

reaction | equation | compartment | EC | gene rule | PMID
rxn05162_c0: D-galactose transport via ABC system | H2O [cytosol] + ATP [cytosol] + Galactose [extracellular space] → ADP [cytosol] + Phosphate [cytosol] + H+ [cytosol] + Galactose [cytosol] | several | - | ECUMN_2482 and ECUMN_2481 and ECUMN_2483 | -
rxn05566_c0: D-galactose transport in via proton symport | H+ [extracellular space] + Galactose [extracellular space] ⇌ H+ [cytosol] + Galactose [cytosol] | several | - | ECUMN_3295 | -
rxn05167_c0: D-xylose transport via ABC system | H2O [cytosol] + ATP [cytosol] + Xylose [extracellular space] → ADP [cytosol] + Phosphate [cytosol] + H+ [cytosol] + Xylose [cytosol] | several | - | ECUMN_4077 and ECUMN_4079 and ECUMN_4078 | -
rxn05671_c0: D-xylose transport in via proton symport | H+ [extracellular space] + Xylose [extracellular space] ⇌ H+ [cytosol] + Xylose [cytosol] | several | - | ECUMN_4175 | -
rxn05300_c0: THRt2 | H+ [extracellular space] + L-Threonine [extracellular space] ⇌ H+ [cytosol] + L-Threonine [cytosol] | several | - | ECUMN_3600 | -
rxn10147_c0: Cob(1)alamin transport via ABC system | H2O [cytosol] + ATP [cytosol] + Cbl [extracellular space] → ADP [cytosol] + Phosphate [cytosol] + H+ [cytosol] + Cbl [cytosol] | several | 3.6.3.33 | ECUMN_4497 and ECUMN_0156 and ECUMN_2000 and ECUMN_2002 | -
rxn10148_c0: Lysine/Cadaverine antiporter | L-Lysine [extracellular space] + H+ [extracellular space] + Cadaverine [cytosol] ⇌ L-Lysine [cytosol] + H+ [cytosol] + Cadaverine [extracellular space] | several | - | ECUMN_4666 | -
rxn05569_c0: D-glucosamine transport via PEP:Pyr PTS | Phosphoenolpyruvate [cytosol] + GLUM [extracellular space] ⇌ Pyruvate [cytosol] + D-Glucosamine phosphate [cytosol] | several | - | ECUMN_2713 and ECUMN_2738 and ECUMN_4479 | -
rxn05560_c0: D-fructose transport via PEP:Pyr PTS | Phosphoenolpyruvate [cytosol] + D-Fructose [extracellular space] ⇌ Pyruvate [cytosol] + D-fructose-1-phosphate [cytosol] | several | - | ECUMN_4479 and ECUMN_2713 and ECUMN_2505 and ECUMN_2503 and ECUMN_2738 | -
rxn05617_c0: mannitol transport via PEP:Pyr PTS | Phosphoenolpyruvate [cytosol] + D-Mannitol [extracellular space] ⇌ Pyruvate [cytosol] + D-mannitol-1-phosphate [cytosol] | several | - | ECUMN_4479 and ECUMN_2713 and ECUMN_2738 and ECUMN_4110 | -
rxn05607_c0: maltose transport via PEP:Pyr PTS | Phosphoenolpyruvate [cytosol] + Maltose [extracellular space] ⇌ Pyruvate [cytosol] + maltose-6-phosphate [cytosol] | several | - | ECUMN_4570 or (ECUMN_4479 and ECUMN_2713 and ECUMN_4214 and ECUMN_2738 and ECUMN_1911) | -
rxn05655_c0: sucrose transport via PEP:Pyr PTS | Phosphoenolpyruvate [cytosol] + Sucrose [extracellular space] ⇌ Pyruvate [cytosol] + 6-Phosphosucrose [cytosol] | several | - | ECUMN_2738 and ECUMN_2713 and ECUMN_2750 and ECUMN_4479 | -
rxn05567_c0: Galactitol transport via PEP:Pyr PTS | Phosphoenolpyruvate [cytosol] + Dulcose [extracellular space] ⇌ Pyruvate [cytosol] + Galactitol 1-phosphate [cytosol] | several | - | ECUMN_2426 and ECUMN_2738 and ECUMN_4479 and ECUMN_2713 and ECUMN_2425 and ECUMN_2424 | -
rxn05485_c0: N-Acetyl-D-glucosamine transport via PEP:Pyr PTS | Phosphoenolpyruvate [cytosol] + N-Acetyl-D-glucosamine [extracellular space] ⇌ Pyruvate [cytosol] + N-Acetyl-D-glucosamine 6-phosphate [cytosol] | several | - | ECUMN_0764 and ECUMN_2713 and ECUMN_2738 and ECUMN_4479 | -
rxn05501_c0: arbutin transport via PEP:Pyr PTS | Phosphoenolpyruvate [cytosol] + Ursin [extracellular space] ⇌ Pyruvate [cytosol] + Arbutin-6P [cytosol] | several | - | ECUMN_2713 and ECUMN_2738 and ECUMN_4479 | -
rxn10184_c0: D-sorbitol transport via PEP:Pyr PTS | Phosphoenolpyruvate [cytosol] + Sorbitol [extracellular space] ⇌ Pyruvate [cytosol] + Sorbitol 6-phosphate [cytosol] | several | - | ECUMN_4479 and ECUMN_3024 and ECUMN_2960 and ECUMN_2713 and ECUMN_3025 and ECUMN_3023 and ECUMN_2958 and ECUMN_2959 and ECUMN_2738 | -
rxn05610_c0: D-mannose transport via PEP:Pyr PTS | Phosphoenolpyruvate [cytosol] + D-Mannose [extracellular space] ⇌ Pyruvate [cytosol] + D-mannose-6-phosphate [cytosol] | several | - | ECUMN_2111 or (ECUMN_4479 and ECUMN_2109 and ECUMN_2713 and ECUMN_2110 and ECUMN_4550 and ECUMN_2738) | -
rxn05226_c0: D-glucose transport via PEP:Pyr PTS | D-Glucose [extracellular space] + Phosphoenolpyruvate [cytosol] ⇌ Pyruvate [cytosol] + D-glucose-6-phosphate [cytosol] | several | - | (ECUMN_1279 and ECUMN_2739 and ECUMN_2966) or (ECUMN_2966 and ECUMN_4479 and ECUMN_1279 and ECUMN_2713 and ECUMN_2739 and ECUMN_2738) or (ECUMN_4214 and ECUMN_1911) | -
rxn02005_c0: trehalose transport via PEP:Pyr PTS | Phosphoenolpyruvate [cytosol] + TRHL [extracellular space] ⇌ Pyruvate [cytosol] + Trehalose 6-phosphate [cytosol] | several | - | ECUMN_2738 and ECUMN_2713 and ECUMN_4773 and ECUMN_4479 | -
rxn05158_c0: ATP phosphohydrolase (glycerol-3-phosphate-importing) | H2O [cytosol] + ATP [cytosol] + Glycerol-3-phosphate [extracellular space] → ADP [cytosol] + Phosphate [cytosol] + H+ [cytosol] + Glycerol-3-phosphate [cytosol] | several | 3.6.3.20, 7.6.2.j | ECUMN_3912 or ECUMN_3915 or ECUMN_3913 or ECUMN_3914 | -
rxn05298_c0: Na+/glutamate symport | L-Glutamate [extracellular space] + Na+ [extracellular space] ⇌ L-Glutamate [cytosol] + Na+ [cytosol] | several | - | ECUMN_4169 | -
rxn10136_c0: 4-aminobutyrate/glutamate antiport | L-Glutamate [extracellular space] + GABA [cytosol] ⇌ L-Glutamate [cytosol] + GABA [extracellular space] | several | - | ECUMN_1746 | -
rxn05161_c0: nonpolar-amino-acid-transporting ATPase | H2O [cytosol] + ATP [cytosol] + L-Leucine [extracellular space] → ADP [cytosol] + Phosphate [cytosol] + H+ [cytosol] + L-Leucine [cytosol] | several | 3.6.3.22 | ECUMN_3916 or ECUMN_3922 or ECUMN_3918 or ECUMN_3917 or ECUMN_3919 or ECUMN_3920 | -
rxn10167_c0: L-idonate transport via proton symport, reversible | H+ [extracellular space] + L-Idonate [extracellular space] ⇌ H+ [cytosol] + L-Idonate [cytosol] | several | 3.6.3.- | ECUMN_4797 | -
rxn05571_c0: D-gluconate transport via proton symport, reversible | H+ [extracellular space] + GLCN [extracellular space] ⇌ H+ [cytosol] + GLCN [cytosol] | several | - | ECUMN_4797 or ECUMN_3874 or ECUMN_4895 | -
rxn05219_c0: nonpolar-amino-acid-transporting ATPase | H2O [cytosol] + ATP [cytosol] + L-Methionine [extracellular space] → ADP [cytosol] + Phosphate [cytosol] + L-Methionine [cytosol] + H+ [cytosol] | several | 3.6.3.22 | ECUMN_4179 and ECUMN_0196 and ECUMN_0195 | -
rxn05164_c0: ATP phosphohydrolase (polar-amino-acid-importing) | H2O [cytosol] + ATP [cytosol] + L-Histidine [extracellular space] → ADP [cytosol] + Phosphate [cytosol] + H+ [cytosol] + L-Histidine [cytosol] | several | 3.6.3.21 | ECUMN_2649 or ECUMN_2648 or ECUMN_2646 or ECUMN_2647 | -
rxn05552_c0: ethanesulfonate transport via ABC system | H2O [cytosol] + ATP [cytosol] + ethanesulfonate [extracellular space] → ADP [cytosol] + Phosphate [cytosol] + H+ [cytosol] + ethanesulfonate [cytosol] | several | - | ECUMN_1132 and ECUMN_1129 and ECUMN_1130 | -
rxn05172_c0: ATP phosphohydrolase (taurine-importing) | H2O [cytosol] + ATP [cytosol] + Taurine [extracellular space] → ADP [cytosol] + Phosphate [cytosol] + H+ [cytosol] + Taurine [cytosol] | several | 3.6.3.36, 3.A.1.17.- | (ECUMN_1132 and ECUMN_1129 and ECUMN_1130) or ECUMN_0406 or ECUMN_0405 or ECUMN_0407 | -
rxn05681_c0: 2-dehydro-3-deoxy-D-gluconate transport via proton symport, reversible | H+ [extracellular space] + 2-keto-3-deoxygluconate [extracellular space] ⇌ H+ [cytosol] + 2-keto-3-deoxygluconate [cytosol] | several | - | ECUMN_4438 | -
rxn05175_c0: spermidine transport via ABC system | H2O [cytosol] + ATP [cytosol] + Spermidine [extracellular space] → ADP [cytosol] + Phosphate [cytosol] + H+ [cytosol] + Spermidine [cytosol] | several | 3.6.3.31 | ECUMN_1302 and ECUMN_1690 and ECUMN_1045 and ECUMN_1301 and ECUMN_1688 and ECUMN_1369 and ECUMN_1368 and ECUMN_1691 and ECUMN_1047 and ECUMN_1046 and ECUMN_1689 | -
rxn10180_c0: Pantothenate sodium symporter | PAN [extracellular space] + Na+ [extracellular space] ⇌ PAN [cytosol] + Na+ [cytosol] | several | - | ECUMN_3732 | -
rxn05183_c0: D-methionine transport via ABC system | H2O [cytosol] + ATP [cytosol] + D-Methionine [extracellular space] → ADP [cytosol] + Phosphate [cytosol] + H+ [cytosol] + D-Methionine [cytosol] | several | 7.4.2.j | ECUMN_4179 and ECUMN_0196 and ECUMN_0195 | -
rxn10155_c0: L-asparate transport via proton symport (3 H) | L-Aspartate [extracellular space] + 3 H+ [extracellular space] ⇌ L-Aspartate [cytosol] + 3 H+ [cytosol] | several | - | ECUMN_4673 and ECUMN_4655 | -
rxn10151_c0: Aspartate transport via proton symport (2 H) | L-Aspartate [extracellular space] + 2 H+ [extracellular space] ⇌ L-Aspartate [cytosol] + 2 H+ [cytosol] | several | - | ECUMN_4035 | -
rxn05151_c0: ATP phosphohydrolase (polar-amino-acid-importing) | H2O [cytosol] + ATP [cytosol] + L-Lysine [extracellular space] → ADP [cytosol] + Phosphate [cytosol] + L-Lysine [cytosol] + H+ [cytosol] | several | 3.6.3.21 | ECUMN_2650 | -
rxn05163_c0: putrescine transport via ABC system | H2O [cytosol] + ATP [cytosol] + Putrescine [extracellular space] → ADP [cytosol] + Phosphate [cytosol] + H+ [cytosol] + Putrescine [cytosol] | several | 3.6.3.31 | ECUMN_1302 and ECUMN_1690 and ECUMN_1301 and ECUMN_1045 and ECUMN_1688 and ECUMN_1369 and ECUMN_1368 and ECUMN_1691 and ECUMN_1047 and ECUMN_1046 and ECUMN_1689 | -
rxn05574_c0: D-glucuronate transport via proton symport, reversible | H+ [extracellular space] + Glucuronate [extracellular space] ⇌ H+ [cytosol] + Glucuronate [cytosol] | several | 2.A.1.14.- | ECUMN_1006 and ECUMN_3577 | -
rxn10133_c0: 3-phenylpropionate transport via proton symport, reversible | H+ [extracellular space] + Phenylpropanoate [extracellular space] ⇌ H+ [cytosol] + Phenylpropanoate [cytosol] | several | - | ECUMN_2856 | -
rxn05173_c0: L-arabinose transport via ABC system | H2O [cytosol] + ATP [cytosol] + L-Arabinose [extracellular space] → ADP [cytosol] + Phosphate [cytosol] + H+ [cytosol] + L-Arabinose [cytosol] | several | - | ECUMN_2195 or ECUMN_2194 or ECUMN_2193 | -
rxn05608_c0: ATP phosphohydrolase (disaccharide-importing) | H2O [cytosol] + ATP [cytosol] + Amylotriose [extracellular space] → ADP [cytosol] + Phosphate [cytosol] + H+ [cytosol] + Amylotriose [cytosol] | several | 3.6.3.18 | ECUMN_4570 or (ECUMN_4568 and ECUMN_4569 and ECUMN_4567 and ECUMN_4566) | -
rxn05673_c0: D-galacturonate transport via proton symport, reversible | H+ [extracellular space] + D-Galacturonate [extracellular space] ⇌ H+ [cytosol] + D-Galacturonate [cytosol] | several | 2.A.1.14.- | ECUMN_1006 and ECUMN_3577 | -
rxn10152_c0: Fumarate transport via proton symport (2 H) | 2 H+ [extracellular space] + Fumarate [extracellular space] ⇌ 2 H+ [cytosol] + Fumarate [cytosol] | several | - | ECUMN_4035 | -
rxn05152_c0: ATP phosphohydrolase (polar-amino-acid-importing) | H2O [cytosol] + ATP [cytosol] + L-Aspartate [extracellular space] → ADP [cytosol] + Phosphate [cytosol] + L-Aspartate [cytosol] + H+ [cytosol] | several | 3.6.3.21 | ECUMN_0749 and ECUMN_3743 and ECUMN_0747 and ECUMN_0746 and ECUMN_0748 | -
rxn05170_c0: Maltose-ABC transport | H2O [cytosol] + ATP [cytosol] + Maltose [extracellular space] → ADP [cytosol] + Phosphate [cytosol] + H+ [cytosol] + Maltose [cytosol] | several | 3.6.3.18, 3.6.3.19, 3.A.1.1.- | ECUMN_4570 or ECUMN_4569 or (ECUMN_4566 and ECUMN_4568 and ECUMN_4567) | -
rxn05484_c0: acetoacetate transport via proton symport | H+ [extracellular space] + Acetoacetate [extracellular space] ⇌ H+ [cytosol] + Acetoacetate [cytosol] | several | - | ECUMN_2561 | -
rxn05683_c0: Butyrate transport via proton symport, reversible | H+ [extracellular space] + Butyrate [extracellular space] ⇌ H+ [cytosol] + Butyrate [cytosol] | several | - | ECUMN_2561 | -
rxn05146_c0: ATP phosphohydrolase (polar-amino-acid-importing) | H2O [cytosol] + ATP [cytosol] + L-Glutamate [extracellular space] → ADP [cytosol] + Phosphate [cytosol] + L-Glutamate [cytosol] + H+ [cytosol] | several | 3.6.3.21 | ECUMN_0749 and ECUMN_3743 and ECUMN_0747 and ECUMN_0746 and ECUMN_0748 | -
rxn05594_c0: Isethionate transport via ABC system | H2O [cytosol] + ATP [cytosol] + Isethionate [extracellular space] → ADP [cytosol] + Phosphate [cytosol] + H+ [cytosol] + Isethionate [cytosol] | several | - | ECUMN_1132 and ECUMN_1129 and ECUMN_1130 | -
rxn05512_c0: butanesulfonate transport via ABC system | H2O [cytosol] + ATP [cytosol] + butanesulfonate [extracellular space] → ADP [cytosol] + Phosphate [cytosol] + H+ [cytosol] + butanesulfonate [cytosol] | several | - | ECUMN_1132 and ECUMN_1129 and ECUMN_1130 | -
rxn05181_c0: Glycine betaine transport via ABC system | H2O [cytosol] + ATP [cytosol] + BET [extracellular space] → ADP [cytosol] + Phosphate [cytosol] + H+ [cytosol] + BET [cytosol] | several | 3.A.1.12.- | ECUMN_3003 or ECUMN_3005 | -
rxn05565_c0: D-galactarte transport via proton symport, reversible | H+ [extracellular space] + D-Mucic acid [extracellular space] ⇌ H+ [cytosol] + D-Mucic acid [cytosol] | several | 2.A.3.1.- | (ECUMN_3609 and ECUMN_3118) or ECUMN_3609 | -
rxn10153_c0: Malate transport via proton symport (2 H) | 2 H+ [extracellular space] + L-Malate [extracellular space] ⇌ 2 H+ [cytosol] + L-Malate [cytosol] | several | - | ECUMN_4035 | -
rxn05559_c0: formate transport in via proton symport | Formate [extracellular space] + H+ [extracellular space] ⇌ Formate [cytosol] + H+ [cytosol] | several | - | ECUMN_1097 and ECUMN_2805 | -
rxn05165_c0: nonpolar-amino-acid-transporting ATPase | H2O [cytosol] + ATP [cytosol] + L-Proline [extracellular space] → ADP [cytosol] + Phosphate [cytosol] + H+ [cytosol] + L-Proline [cytosol] | several | 3.6.3.22 | ECUMN_3003 or ECUMN_3005 | -
rxn05618_c0: manganese transport in via proton symport | Mn2+ [extracellular space] + H+ [extracellular space] → Mn2+ [cytosol] + H+ [cytosol] | several | 2.A.55.-.- | ECUMN_2721 | -
rxn05154_c0: ATP phosphohydrolase (polar-amino-acid-importing) | H2O [cytosol] + ATP [cytosol] + L-Arginine [extracellular space] → ADP [cytosol] + Phosphate [cytosol] + L-Arginine [cytosol] + H+ [cytosol] | several | 3.6.3.21, 3.A.1.3.- | ECUMN_1055 or ECUMN_1053 or ECUMN_1057 or ECUMN_1054 | -
rxn10131_c0: arginine/ornithine antiporter | L-Arginine [extracellular space] + Ornithine [cytosol] ⇌ L-Arginine [cytosol] + Ornithine [extracellular space] | several | - | ECUMN_1893 | -
rxn05156_c0: ornithine transport via ABC system | H2O [cytosol] + ATP [cytosol] + Ornithine [extracellular space] → ADP [cytosol] + Phosphate [cytosol] + Ornithine [cytosol] + H+ [cytosol] | several | 3.6.3.21 | ECUMN_2650 | -
rxn05160_c0: monosaccharide-transporting ATPase | H2O [cytosol] + ATP [cytosol] + D-Ribose [extracellular space] → ADP [cytosol] + Phosphate [cytosol] + H+ [cytosol] + D-Ribose [cytosol] | several | 3.6.3.17 | ECUMN_4279 and ECUMN_4281 and ECUMN_4280 and ECUMN_4278 | -
rxn05656_c0: sulfoacetate transport via ABC system | H2O [cytosol] + ATP [cytosol] + Sulfoacetate [extracellular space] → ADP [cytosol] + Phosphate [cytosol] + H+ [cytosol] + Sulfoacetate [cytosol] | several | - | ECUMN_1132 and ECUMN_1129 and ECUMN_1130 | -
rxn05470_c0: glycolate transport via proton symport, reversible | H+ [extracellular space] + Glycolate [extracellular space] ⇌ H+ [cytosol] + Glycolate [cytosol] | several | - | ECUMN_3450 | -
rxn10174_c0: maltohexaose transport via ABC system | H2O [cytosol] + ATP [cytosol] + Maltohexaose [extracellular space] → ADP [cytosol] + Phosphate [cytosol] + H+ [cytosol] + Maltohexaose [cytosol] | several | - | ECUMN_4570 or ECUMN_4567 or ECUMN_4566 or ECUMN_4569 or ECUMN_4568 | -
rxn10132_c0: Cyanate transport via proton symport | H+ [extracellular space] + Cyanate [extracellular space] ⇌ H+ [cytosol] + Cyanate [cytosol] | several | - | ECUMN_0384 | -
rxn05179_c0: nonpolar-amino-acid-transporting ATPase | H2O [cytosol] + ATP [cytosol] + L-Isoleucine [extracellular space] → ADP [cytosol] + Phosphate [cytosol] + H+ [cytosol] + L-Isoleucine [cytosol] | several | 3.6.3.22 | ECUMN_3916 or ECUMN_3922 or ECUMN_3918 or ECUMN_3917 or ECUMN_3919 | -
rxn05621_c0: methanesulfonate transport via ABC system | H2O [cytosol] + ATP [cytosol] + methanesulfonate [extracellular space] → ADP [cytosol] + Phosphate [cytosol] + H+ [cytosol] + methanesulfonate [cytosol] | several | - | ECUMN_1132 and ECUMN_1129 and ECUMN_1130 | -
rxn05155_c0: ATP phosphohydrolase (polar-amino-acid-importing) | H2O [cytosol] + ATP [cytosol] + L-Glutamine [extracellular space] → ADP [cytosol] + Phosphate [cytosol] + L-Glutamine [cytosol] + H+ [cytosol] | several | 3.6.3.21, 7.4.2.1 | ECUMN_0955 and ECUMN_0953 and ECUMN_0954 | -
rxn05168_c0: nonpolar-amino-acid-transporting ATPase | H2O [cytosol] + ATP [cytosol] + L-Valine [extracellular space] → ADP [cytosol] + Phosphate [cytosol] + H+ [cytosol] + L-Valine [cytosol] | several | 3.6.3.22 | ECUMN_3916 or ECUMN_3922 or ECUMN_3918 or ECUMN_3917 or ECUMN_3919 | -
rxn10169_c0: Lactose transport via proton symport | H+ [extracellular space] + LACT [extracellular space] ⇌ H+ [cytosol] + LACT [cytosol] | several | - | ECUMN_0386 | -
rxn05646_c0: L-rhamnose transport via proton symport | H+ [extracellular space] + L-Rhamnose [extracellular space] ⇌ H+ [cytosol] + L-Rhamnose [cytosol] | several | - | ECUMN_4436 and ECUMN_4892 | -
rxn05177_c0: thiamine transport via ABC system | H2O [cytosol] + ATP [cytosol] + Thiamin [extracellular space] → ADP [cytosol] + Phosphate [cytosol] + H+ [cytosol] + Thiamin [cytosol] | several | 7.6.2.p | ECUMN_0069 and ECUMN_0067 and ECUMN_0068 | -
rxn10157_c0: Succintate transport via proton symport (3 H) | Succinate [extracellular space] + 3 H+ [extracellular space] ⇌ Succinate [cytosol] + 3 H+ [cytosol] | several | - | ECUMN_4673 and ECUMN_4655 | -
rxn10154_c0: succinate transport via proton symport (2 H) | Succinate [extracellular space] + 2 H+ [extracellular space] ⇌ Succinate [cytosol] + 2 H+ [cytosol] | several | - | ECUMN_4035 | -
rxn10150_c0: Citrate transport via succinate antiport | Succinate [cytosol] + Citrate [extracellular space] ⇌ Succinate [extracellular space] + Citrate [cytosol] | several | - | ECUMN_3546 and ECUMN_0705 | -